Alanine and aspartate metabolism in Staphylococcus aureus M0216
Subsystem of AGORA2 Staphylococcus aureus M0216, a genome-scale metabolic model of Staphylococcus aureus M0216, version 2.01. It holds 8 reactions and 8 genes.

1. L-alanine dehydrogenase, EC 1.4.1.1
   L-alanine + H2O + NAD+ => H+ + NADH + Ammonium + Pyruvate  (cytosol)
   Genes: 1158516.3.907.peg or 1158516.3.1178.peg

2. Alanine Racemase, EC 5.1.1.1
   L-alanine <=> D-alanine  (cytosol)
   Genes: 1158516.3.1555.peg

3. D-alanine--D-alanine ligase (EC 6.3.2.4)
   2 D-alanine + ATP => ADP + D-Alanyl-D-alanine + H+ + phosphate  (cytosol)

4. Argininosuccinate Lyase, EC 4.3.2.1
   N(omega)-(L-Arginino)succinate <=> L-arginine + Fumarate  (cytosol)
   Genes: 1158516.3.1412_25.peg or 1158516.3.424_26.peg

5. Argininosuccinate Synthase, EC 6.3.4.5
   L-aspartate + ATP + L-citrulline => AMP + N(omega)-(L-Arginino)succinate + H+ + Diphosphate  (cytosol)
   Genes: 1158516.3.425_23.peg

6. Asparagine Synthase (Glutamine-Hydrolysing), EC 6.3.5.4
   L-aspartate + ATP + L-glutamine + H2O => AMP + L-asparagine + L-glutamate + H+ + Diphosphate  (cytosol)

7. L-Asparagine Amidohydrolase / Cyanoamino Acid Metabolism / Nitrogen Metabolism Ec:3.5.1.1 Ec:3.5.1.38
   L-asparagine + H2O => L-aspartate + Ammonium  (cytosol)
   Genes: 1158516.3.946_15.peg

8. Aspartate Transaminase, EC 2.6.1.1
   2-Oxoglutarate + L-aspartate <=> L-glutamate + Oxaloacetate  (cytosol)
   Genes: 1158516.3.1441.peg